# 2-Oxocarboxylic acid metabolism - Sphingobacterium sp. R2
KEGG pathway sprz01210
Organism: Sphingobacterium sp. R2 (Prokaryotes > Bacteria > Bacteroidota > Sphingobacterium)
Genes are placed on KEGG's reference pathway by orthology. The organism may not use every step.
Only part of this genome's gene assignments is listed here.
Class: Pathway map

## Valine/isoleucine biosynthesis, pyruvate => valine / 2-oxobutanoate => isoleucine (module M00019, complete in this genome)
(1) Pyruvate => (S)-2-Acetolactate. (S)-2-Acetolactate + CO2 <=> 2 Pyruvate (R00226, EC 2.2.1.6). Catalysed by acetolactate synthase I/II/III large subunit: ilvB (VXM68_03025); acetolactate synthase I/III small subunit: ilvN (VXM68_03030).
(2) (S)-2-Acetolactate <=> 3-Hydroxy-3-methyl-2-oxobutanoic acid (R05071, EC 1.1.1.86). Catalysed by ketol-acid reductoisomerase: ilvC (VXM68_03040).
(3) 3-Hydroxy-3-methyl-2-oxobutanoic acid => (R)-2,3-Dihydroxy-3-methylbutanoate. (R)-2,3-Dihydroxy-3-methylbutanoate + NADP+ <=> 3-Hydroxy-3-methyl-2-oxobutanoic acid + NADPH + H+ (R04440, EC 1.1.1.86). Catalysed by ketol-acid reductoisomerase: ilvC.
- Alternative to steps 2-3: (S)-2-Acetolactate => (R)-2,3-Dihydroxy-3-methylbutanoate. (R)-2,3-Dihydroxy-3-methylbutanoate + NADP+ <=> (S)-2-Acetolactate + NADPH + H+ (R04439, EC 1.1.1.86). Catalysed by ketol-acid reductoisomerase: ilvC.
(4) (R)-2,3-Dihydroxy-3-methylbutanoate => 3-Methyl-2-oxobutanoic acid. (R)-2,3-Dihydroxy-3-methylbutanoate <=> 3-Methyl-2-oxobutanoic acid + H2O (R04441, EC 4.2.1.9). Catalysed by dihydroxy-acid dehydratase: ilvD (VXM68_03020).
(5) 3-Methyl-2-oxobutanoic acid <=> L-Valine. Reaction R01214.
(6) New starting compound: 2-Oxobutanoate => (S)-2-Aceto-2-hydroxybutanoate. Pyruvate + 2-Oxobutanoate <=> (S)-2-Aceto-2-hydroxybutanoate + CO2 (R08648, EC 2.2.1.6). Catalysed by acetolactate synthase I/II/III large subunit: ilvB; acetolactate synthase I/III small subunit: ilvN.
(7) (S)-2-Aceto-2-hydroxybutanoate <=> (R)-3-Hydroxy-3-methyl-2-oxopentanoate (R05069, EC 1.1.1.86). Catalysed by ketol-acid reductoisomerase: ilvC.
(8) (R)-3-Hydroxy-3-methyl-2-oxopentanoate => (R)-2,3-Dihydroxy-3-methylpentanoate. (R)-2,3-Dihydroxy-3-methylpentanoate + NADP+ <=> (R)-3-Hydroxy-3-methyl-2-oxopentanoate + NADPH + H+ (R05068, EC 1.1.1.86). Catalysed by ketol-acid reductoisomerase: ilvC.
(9) (R)-2,3-Dihydroxy-3-methylpentanoate => (S)-3-Methyl-2-oxopentanoic acid. (R)-2,3-Dihydroxy-3-methylpentanoate <=> (S)-3-Methyl-2-oxopentanoic acid + H2O (R05070, EC 4.2.1.9). Catalysed by dihydroxy-acid dehydratase: ilvD.
(10) (S)-3-Methyl-2-oxopentanoic acid <=> L-Isoleucine. Reaction R02199.

## Citrate cycle, first carbon oxidation, oxaloacetate => 2-oxoglutarate (module M00010, complete in this genome)
(1) Oxaloacetate + Acetyl-CoA => Citrate. Citrate + CoA <=> Acetyl-CoA + H2O + Oxaloacetate (R00351, EC 2.3.3.5). Catalysed by 2-methylcitrate synthase: prpC (VXM68_18740).
(2) Citrate => Isocitrate. Citrate <=> cis-Aconitate + H2O (R01325, EC 4.2.1.3). Catalysed by aconitate hydratase A / 2-methylisocitrate dehydratase: VXM68_17440. Then: Isocitrate <=> cis-Aconitate + H2O (R01900, EC 4.2.1.3). Catalysed by aconitate hydratase A / 2-methylisocitrate dehydratase: VXM68_17440. Alternatively: Citrate <=> Isocitrate (R01324, EC 4.2.1.3). Catalysed by aconitate hydratase A / 2-methylisocitrate dehydratase: VXM68_17440.
(3) Isocitrate => 2-Oxoglutarate. Isocitrate + NADP+ <=> Oxalosuccinate + NADPH + H+ (R01899, EC 1.1.1.42). Catalysed by isocitrate dehydrogenase: VXM68_15070. Then: Oxalosuccinate <=> 2-Oxoglutarate + CO2 (R00268, EC 1.1.1.42). Catalysed by isocitrate dehydrogenase: VXM68_15070. Alternatively: Isocitrate + NADP+ <=> 2-Oxoglutarate + CO2 + NADPH + H+ (R00267, EC 1.1.1.42). Catalysed by isocitrate dehydrogenase: VXM68_15070.

## Leucine biosynthesis, 2-oxoisovalerate => 2-oxoisocaproate (module M00432, complete in this genome)
(1) 3-Methyl-2-oxobutanoic acid + Acetyl-CoA => alpha-Isopropylmalate. Reaction R01213.
(2) alpha-Isopropylmalate => (2R,3S)-3-Isopropylmalate. alpha-Isopropylmalate <=> 2-Isopropylmaleate + H2O (R03968, EC 4.2.1.33). Catalysed by 3-isopropylmalate/(R)-2-methylmalate dehydratase large subunit: leuC (VXM68_03045); 3-isopropylmalate/(R)-2-methylmalate dehydratase small subunit: leuD (VXM68_03055). Then: (2R,3S)-3-Isopropylmalate <=> 2-Isopropylmaleate + H2O (R04001, EC 4.2.1.33). Catalysed by 3-isopropylmalate/(R)-2-methylmalate dehydratase large subunit: leuC; 3-isopropylmalate/(R)-2-methylmalate dehydratase small subunit: leuD.
(3) (2R,3S)-3-Isopropylmalate => 4-Methyl-2-oxopentanoate. (2R,3S)-3-Isopropylmalate + NAD+ <=> (2S)-2-Isopropyl-3-oxosuccinate + NADH + H+ (R04426, EC 1.1.1.85). Catalysed by 3-isopropylmalate dehydrogenase: leuB (VXM68_03065). Then: 4-Methyl-2-oxopentanoate + CO2 <=> (2S)-2-Isopropyl-3-oxosuccinate (R01652). Non-enzymatic.

## Isoleucine biosynthesis, pyruvate => 2-oxobutanoate (module M00535, partly present)
(1) Pyruvate => (R)-2-Methylmalate. Reaction R07399.
(2) (R)-2-Methylmalate => 2-Methylmaleate. (R)-2-Methylmalate <=> 2-Methylmaleate + H2O (R03896, EC 4.2.1.35). Catalysed by 3-isopropylmalate/(R)-2-methylmalate dehydratase large subunit: leuC; 3-isopropylmalate/(R)-2-methylmalate dehydratase small subunit: leuD.
(3) 2-Methylmaleate => D-erythro-3-Methylmalate. 2-Methylmaleate + H2O <=> D-erythro-3-Methylmalate (R03898, EC 4.2.1.35). Catalysed by 3-isopropylmalate/(R)-2-methylmalate dehydratase large subunit: leuC; 3-isopropylmalate/(R)-2-methylmalate dehydratase small subunit: leuD.
(4) D-erythro-3-Methylmalate => 2-Oxobutanoate. 2-Oxobutanoate + CO2 + NADH + H+ <=> D-erythro-3-Methylmalate + NAD+ (R00994, EC 1.1.1.85). Catalysed by 3-isopropylmalate dehydrogenase: leuB.

## Further reactions
- N-Acetyl-L-glutamate => N-Acetyl-L-glutamate 5-phosphate. ATP + N-Acetyl-L-glutamate <=> ADP + N-Acetyl-L-glutamate 5-phosphate (R02649, EC 2.7.2.8). Catalysed by acetylglutamate kinase: argB (VXM68_07810).
- N-Acetyl-L-glutamate 5-phosphate => N-Acetyl-L-glutamate 5-semialdehyde. N-Acetyl-L-glutamate 5-semialdehyde + Orthophosphate + NADP+ <=> N-Acetyl-L-glutamate 5-phosphate + NADPH + H+ (R03443, EC 1.2.1.38). Catalysed by N-acetyl-gamma-glutamyl-phosphate reductase: argC (VXM68_07985).
- Links 2-Oxoglutarate + L-Phenylalanine and L-Glutamate + Phenylpyruvate. L-Phenylalanine + 2-Oxoglutarate <=> Phenylpyruvate + L-Glutamate (R00694, EC 2.6.1.1). Catalysed by aspartate aminotransferase: VXM68_00675.
- Links 2-Oxoglutarate + L-Tyrosine and L-Glutamate + 3-(4-Hydroxyphenyl)pyruvate. L-Tyrosine + 2-Oxoglutarate <=> 3-(4-Hydroxyphenyl)pyruvate + L-Glutamate (R00734, EC 2.6.1.1). Catalysed by aspartate aminotransferase: VXM68_00675.
- 2-Oxoglutarate => Succinyl-CoA. 2-Oxoglutarate + CoA + NAD+ <=> Succinyl-CoA + CO2 + NADH + H+ (R08549, EC 1.2.1.105). Catalysed by dihydrolipoyl dehydrogenase: lpdA (VXM68_09025), lpdA (VXM68_09040); 2-oxoglutarate dehydrogenase E2 component (dihydrolipoamide succinyltransferase): VXM68_09875.
- 2-Oxoadipate => Glutaryl-CoA. 2-Oxoadipate + CoA + NAD+ <=> Glutaryl-CoA + CO2 + NADH + H+ (R01933, EC 1.2.1.-). Catalysed by dihydrolipoyl dehydrogenase: lpdA; 2-oxoglutarate dehydrogenase E2 component (dihydrolipoamide succinyltransferase): VXM68_09875.
- Pyruvate => Acetyl-CoA. Pyruvate + CoA + NAD+ <=> Acetyl-CoA + CO2 + NADH + H+ (R00209, EC 1.2.1.104). Catalysed by pyruvate dehydrogenase E1 component subunit alpha: pdhA (VXM68_07575); dihydrolipoyl dehydrogenase: lpdA; pyruvate dehydrogenase E2 component (dihydrolipoyllysine-residue acetyltransferase): VXM68_07580.
- 3-Methyl-2-oxobutanoic acid => 2-Methylpropanoyl-CoA. 3-Methyl-2-oxobutanoic acid + CoA + NAD+ <=> 2-Methylpropanoyl-CoA + CO2 + NADH + H+ (R01210, EC 1.2.1.25). Catalysed by dihydrolipoyl dehydrogenase: lpdA.
- (S)-3-Methyl-2-oxopentanoic acid => (S)-2-Methylbutanoyl-CoA. (S)-3-Methyl-2-oxopentanoic acid + CoA + NAD+ <=> (S)-2-Methylbutanoyl-CoA + CO2 + NADH + H+ (R03171, EC 1.2.1.25). Catalysed by dihydrolipoyl dehydrogenase: lpdA.
- Oxaloacetate <=> L-Aspartate. L-Aspartate + 2-Oxoglutarate <=> Oxaloacetate + L-Glutamate (R00355, EC 2.6.1.1). Catalysed by aspartate aminotransferase: VXM68_00675.
- alpha-Isopropylmalate => (2R,3S)-3-Isopropylmalate. (2R,3S)-3-Isopropylmalate <=> alpha-Isopropylmalate (R10170, EC 4.2.1.33). Catalysed by 3-isopropylmalate/(R)-2-methylmalate dehydratase large subunit: leuC; 3-isopropylmalate/(R)-2-methylmalate dehydratase small subunit: leuD.
- (2R,3S)-3-Isopropylmalate => 4-Methyl-2-oxopentanoate. (2R,3S)-3-Isopropylmalate + NAD+ <=> 4-Methyl-2-oxopentanoate + CO2 + NADH + H+ (R10052, EC 1.1.1.85). Catalysed by 3-isopropylmalate dehydrogenase: leuB.
- 4-Methyl-2-oxopentanoate => 3-Methylbutanoyl-CoA. 4-Methyl-2-oxopentanoate + CoA + NAD+ <=> 3-Methylbutanoyl-CoA + CO2 + NADH + H+ (R01651, EC 1.2.1.25). Catalysed by dihydrolipoyl dehydrogenase: lpdA.
- 2-(2'-Methylthio)ethylmalic acid <=> 3-(2'-Methylthio)ethylmalic acid (R08620, EC 4.2.1.170). Catalysed by 3-isopropylmalate/(R)-2-methylmalate dehydratase large subunit: leuC.
- 2-(3'-Methylthio)propylmalic acid <=> 3-(3'-Methylthio)propylmalic acid (R08624, EC 4.2.1.170). Catalysed by 3-isopropylmalate/(R)-2-methylmalate dehydratase large subunit: leuC.
- 2-(4'-Methylthio)butylmalic acid <=> 3-(4'-Methylthio)butylmalic acid (R08628, EC 4.2.1.170). Catalysed by 3-isopropylmalate/(R)-2-methylmalate dehydratase large subunit: leuC.
- 2-(5'-Methylthio)pentylmalic acid <=> 3-(5'-Methylthio)pentylmalic acid (R08634, EC 4.2.1.170). Catalysed by 3-isopropylmalate/(R)-2-methylmalate dehydratase large subunit: leuC.
- 2-(6'-Methylthio)hexylmalic acid <=> 3-(6'-Methylthio)hexylmalic acid (R08641, EC 4.2.1.170). Catalysed by 3-isopropylmalate/(R)-2-methylmalate dehydratase large subunit: leuC.
- 2-(7'-Methylthio)heptylmalic acid <=> 3-(7'-Methylthio)heptylmalic acid (R08645, EC 4.2.1.170). Catalysed by 3-isopropylmalate/(R)-2-methylmalate dehydratase large subunit: leuC.

## Modules complete in this genome
- Valine/isoleucine biosynthesis, pyruvate => valine / 2-oxobutanoate => isoleucine (M00019)
- Citrate cycle, first carbon oxidation, oxaloacetate => 2-oxoglutarate (M00010)
- Citrate cycle, second carbon oxidation, 2-oxoglutarate => oxaloacetate (M00011)
- Leucine biosynthesis, 2-oxoisovalerate => 2-oxoisocaproate (M00432)
